One subsystem of 1947433.0 (lanl/friendlyNets), a genome-scale metabolic model of Ruminococcus sp. UBA6407: 7 reactions and 6 genes.
The model file names no subsystems; reactions are grouped by the subsystem or pathway that their identifiers have in BiGG, VMH, KEGG or MetaCyc, so a group may be only a fragment of its pathway.

1. ATP:D-fructose-1-phosphate 6-phosphotransferase, EC 2.7.1.56
   ATP + D-fructose-1-phosphate → ADP + H+ + D-fructose-1,6-bisphosphate  (cytosol)
   Genes: MCR5729226.1

2. D-Fructose 1-phosphate D-glyceraldehyde-3-phosphate-lyase, EC 4.1.2.13
   D-fructose-1-phosphate ⇌ D-Glyceraldehyde + Glycerone-phosphate  (cytosol)
   Genes: MCR5730358.1

3. D-Mannose 6-phosphate 1,6-phosphomutase, EC 5.4.2.8
   D-mannose-6-phosphate ⇌ D-Mannose1-phosphate  (cytosol)
   Genes: MCR5729005.1

4. GTP:alpha-D-mannose-1-phosphate guanylyltransferase, EC 2.7.7.13
   GTP + D-Mannose1-phosphate → PPi + GDP-mannose  (cytosol)
   Genes: MCR5730401.1

5. GDP-mannose 4,6-hydro-lyase (GDP-4-dehydro-6-deoxy-D-mannose-forming), EC 4.2.1.47
   GDP-mannose → H2O + GDP-4-dehydro-D-rhamnose  (cytosol)
   Genes: MCR5730396.1 or MCR5730400.1

6. GDP:D-mannose-1-phosphate guanylyltransferase, EC 2.7.7.22
   GDP + D-Mannose1-phosphate → Phosphate + GDP-mannose  (cytosol)
   Genes: MCR5730401.1

7. D-mannose-6-phosphate aldose-ketose-isomerase, EC 5.3.1.8
   D-mannose-6-phosphate → 6-O-phosphonato-beta-D-fructofuranose  (cytosol)

Subsystem: Fructose and mannose metabolism